One subsystem of EMBL GEMs Cellulosimicrobium cellulans PSBB019, a genome-scale metabolic model of Cellulosimicrobium cellulans PSBB019: 36 reactions and 21 genes.
The model file names no subsystems; reactions are grouped by the subsystem or pathway that their identifiers have in BiGG, VMH, KEGG or MetaCyc, so a group may be only a fragment of its pathway.

1. Cuprous Oxidase (Cu+1), EC 1.16.3
   4 Cu+ + 4 H+ + O2 => 4 Cu2+ + 2 H2O  (periplasm)
   Genes: WP_087472204.1

2. Copper (Cu+2) ABC transporter (periplasm), EC 3.6.3.4
   ATP [cytosol] + Cu2+ [cytosol] + H2O [cytosol] => ADP [cytosol] + H+ [cytosol] + Phosphate [cytosol] + Cu2+ [periplasm]
   Genes: WP_087472127.1

3. FMNH2-dependent monooxygenase, EC 1.14.14.5
   Reduced FMN + Isethionic acid + O2 => FMN + Glycolaldehyde + H+ + H2O + Sulfite  (cytosol)
   Genes: WP_087470987.1

4. FMNH2-dependent monooxygenase (methanesulfonate), EC 1.14.14.5
   Reduced FMN + Methanesulfonate + O2 => Formaldehyde + FMN + H+ + H2O + Sulfite  (cytosol)
   Genes: WP_087470987.1

5. FMNH2-dependent monooxygenase (ethanesulfonate)
   Ethanesulfonate + Reduced FMN + O2 => Acetaldehyde + FMN + H+ + H2O + Sulfite  (cytosol)
   Genes: WP_087470987.1

6. FMNH2-dependent monooxygenase (butanesulfonate), EC 1.14.14.5
   Butanesulfonate + Reduced FMN + O2 => Butanal + FMN + H+ + H2O + Sulfite  (cytosol)
   Genes: WP_087470987.1

7. FMNH2-dependent monooxygenase (sulfoacetate)
   Reduced FMN + O2 + Sulfoacetate => FMN + Glyoxylate + H+ + H2O + Sulfite  (cytosol)
   Genes: WP_087470987.1

8. Ferroxidase, EC 1.16.3.1
   4 Fe2+ + 4 H+ + O2 => 4 Fe3+ + 2 H2O  (periplasm)
   Genes: WP_087472204.1

9. Magnesium (Mg+2) ABC transporter (ubtake, periplasm), EC 3.6.3.2
   ATP [cytosol] + H2O [cytosol] + Magnesium [periplasm] => ADP [cytosol] + H+ [cytosol] + Magnesium [cytosol] + Phosphate [cytosol]
   Genes: WP_087471426.1 or WP_087472224.1

10. Sodium proton antiporter (H:NA is 2) (periplasm)
   Sodium [cytosol] + 2 H+ [periplasm] => 2 H+ [cytosol] + Sodium [periplasm]
   Genes: WP_087471460.1 or WP_087471509.1

11. Sodium transport out via proton antiport (cytoplasm to periplasm)
   Sodium [cytosol] + H+ [periplasm] => H+ [cytosol] + Sodium [periplasm]
   Genes: WP_087472869.1

12. Ammonia reversible transport (periplasm)
   Ammonium [periplasm] <=> Ammonium [cytosol]
   Genes: none (spontaneous)

13. O2 transport via diffusion (periplasm)
   O2 [periplasm] <=> O2 [cytosol]
   Genes: none (spontaneous)

14. Phosphate reversible transport via symport (periplasm)
   H+ [periplasm] + Phosphate [periplasm] <=> H+ [cytosol] + Phosphate [cytosol]
   Genes: WP_087471047.1

15. Salmochelin S4 Fe III transport via ABC system periplasm
   ATP [cytosol] + H2O [cytosol] + Salmochelin-S4-Fe-III [periplasm] => ADP [cytosol] + H+ [cytosol] + Phosphate [cytosol] + Salmochelin-S4-Fe-III [cytosol]
   Genes: WP_087470464.1 and WP_087470465.1 and WP_087472099.1 and WP_087472632.1

16. Salmochelin S4 Fe III reduction Fe III unloading
   FADH2 + 2 Salmochelin-S4-Fe-III => FAD + 2 Fe2+ + 2 H+ + 2 Salmochelin-S4  (cytosol)

17. Salmochelin S4 transport secretion periplasm
   H+ [periplasm] + Salmochelin-S4 [periplasm] => H+ [cytosol] + Salmochelin-S4 [extracellular space]

18. Cadmium (Cd+2) ABC transporter (periplasm), EC 3.6.3.46
   ATP [cytosol] + Cadmium [cytosol] + H2O [cytosol] => ADP [cytosol] + H+ [cytosol] + Phosphate [cytosol] + Cadmium [periplasm]
   Genes: WP_087472127.1

19. Cadmium (+2) transport in via permease (no H+)
   Cadmium [periplasm] => Cadmium [cytosol]

20. Cadmium (Cd+2) transport out via proton antiport (periplasm)
   Cadmium [cytosol] + H+ [periplasm] => H+ [cytosol] + Cadmium [periplasm]
   Genes: WP_087470907.1 or WP_087472298.1

21. Cobalt (Co+2) ABC transporter (periplasm)
   ATP [cytosol] + Co2+ [cytosol] + H2O [cytosol] => ADP [cytosol] + H+ [cytosol] + Phosphate [cytosol] + Co2+ [periplasm]
   Genes: WP_087472127.1

22. Cobalt II transport via ABC system periplasm I
   ATP [cytosol] + H2O [cytosol] + Co2+ [periplasm] => ADP [cytosol] + Co2+ [cytosol] + H+ [cytosol] + Phosphate [cytosol]

23. Cobalt (Co+2) transport out via proton antiport (periplasm)
   Co2+ [cytosol] + H+ [periplasm] => H+ [cytosol] + Co2+ [periplasm]
   Genes: WP_087470907.1 or WP_087472298.1

24. Cobalt transport in via permease (no H+)
   Co2+ [periplasm] => Co2+ [cytosol]

25. Potassium transport in via proton symport (periplasm)
   H+ [periplasm] + Potassium [periplasm] => H+ [cytosol] + Potassium [cytosol]
   Genes: WP_087472929.1

26. Potassium transport out via proton antiport (periplasm)
   Potassium [cytosol] + H+ [periplasm] => H+ [cytosol] + Potassium [periplasm]
   Genes: WP_087472869.1

27. Manganese (Mn+2) transport out via proton antiport (periplasm)
   Mn2+ [cytosol] + H+ [periplasm] => H+ [cytosol] + Mn2+ [periplasm]
   Genes: WP_087470907.1 or WP_087472298.1

28. Manganese Mn2 transport via ABC system periplasm, EC 3.6.3.35
   ATP [cytosol] + H2O [cytosol] + Mn2+ [periplasm] => ADP [cytosol] + H+ [cytosol] + Mn2+ [cytosol] + Phosphate [cytosol]
   Genes: WP_087469267.1 and WP_087469268.1 and WP_087469269.1

29. Nickle (Ni+2) ABC transporter (periplasm), EC 3.6.3.24
   ATP [cytosol] + H2O [cytosol] + Nickel [cytosol] => ADP [cytosol] + H+ [cytosol] + Phosphate [cytosol] + Nickel [periplasm]
   Genes: WP_087472127.1

30. Nickel (+2) transport in via permease (no H+)
   Nickel [periplasm] => Nickel [cytosol]

31. Nickle (Ni+2) transport out via proton antiport (periplasm)
   Nickel [cytosol] + H+ [periplasm] => H+ [cytosol] + Nickel [periplasm]
   Genes: WP_087470907.1 or WP_087472298.1

32. Nitrite transport in via proton symport, reversible (periplasm)
   H+ [periplasm] + Nitrite [periplasm] <=> H+ [cytosol] + Nitrite [cytosol]
   Genes: WP_087469954.1

33. Nitrate transport in via nitrite antiport (periplasm)
   Nitrite [cytosol] + Nitrate [periplasm] => Nitrate [cytosol] + Nitrite [periplasm]
   Genes: WP_087472863.1

34. Zinc (Zn+2) ABC transporter, efflux (periplasm), EC 3.6.3.5
   ATP [cytosol] + H2O [cytosol] + Zinc [cytosol] => ADP [cytosol] + H+ [cytosol] + Phosphate [cytosol] + Zinc [periplasm]
   Genes: WP_087472127.1

35. Zinc (Zn+2) transport via ABC system (periplasm), EC 3.6.3.5
   ATP [cytosol] + H2O [cytosol] + Zinc [periplasm] => ADP [cytosol] + H+ [cytosol] + Phosphate [cytosol] + Zinc [cytosol]
   Genes: WP_087469267.1 and WP_087469268.1 and WP_087469269.1

36. Zinc (Zn+2) transport out via proton antiport (periplasm)
   Zinc [cytosol] + H+ [periplasm] => H+ [cytosol] + Zinc [periplasm]
   Genes: WP_087470907.1 or WP_087472298.1

Genes: WP_087472127.1, WP_087470907.1, WP_087472298.1, WP_087472204.1, WP_087470987.1, WP_087472929.1, WP_087472869.1, WP_087471426.1, WP_087472224.1, WP_087469267.1, WP_087469268.1, WP_087469269.1, WP_087471460.1, WP_087471509.1, WP_087469954.1, WP_087472863.1, WP_087471047.1, WP_087470464.1, WP_087470465.1, WP_087472099.1, WP_087472632.1

Subsystem: Inorganic Ion Transport and Metabolism